Amino sugar and nucleotide sugar metabolism - Helicobacter pylori 52
KEGG pathway hpz00520
Organism: Helicobacter pylori 52 (Prokaryotes > Bacteria > Campylobacterota > Helicobacter)
Genes are placed on KEGG's reference pathway by orthology. The organism may not use every step.
Class: Metabolism > Glycan biosynthesis and metabolism

UDP-MurNAc biosynthesis, Fru-6P => UDP-MurNAc (module M00995, complete in this genome):
1) D-Fructose 6-phosphate => D-Glucosamine 6-phosphate. L-Glutamine + D-Fructose 6-phosphate <=> L-Glutamate + D-Glucosamine 6-phosphate (R00768, EC 2.6.1.16). Catalysed by glutamine---fructose-6-phosphate transaminase (isomerizing): glmS (HPKB_1433).
2) D-Glucosamine 6-phosphate <=> alpha-D-Glucosamine 1-phosphate. alpha-D-Glucosamine 1-phosphate <=> D-Glucosamine 6-phosphate (R02060, EC 5.4.2.10). Catalysed by phosphoglucosamine mutase: HPKB_0088.
3) alpha-D-Glucosamine 1-phosphate => N-Acetyl-alpha-D-glucosamine 1-phosphate. Acetyl-CoA + alpha-D-Glucosamine 1-phosphate <=> CoA + N-Acetyl-alpha-D-glucosamine 1-phosphate (R05332, EC 2.3.1.157). Catalysed by bifunctional UDP-N-acetylglucosamine pyrophosphorylase / glucosamine-1-phosphate N-acetyltransferase: glmU (HPKB_0665).
4) N-Acetyl-alpha-D-glucosamine 1-phosphate => UDP-N-acetyl-alpha-D-glucosamine. UTP + N-Acetyl-alpha-D-glucosamine 1-phosphate <=> Diphosphate + UDP-N-acetyl-alpha-D-glucosamine (R00416, EC 2.7.7.23). Catalysed by bifunctional UDP-N-acetylglucosamine pyrophosphorylase / glucosamine-1-phosphate N-acetyltransferase: glmU.
5) UDP-N-acetyl-alpha-D-glucosamine => UDP-N-acetyl-3-(1-carboxyvinyl)-D-glucosamine. Phosphoenolpyruvate + UDP-N-acetyl-alpha-D-glucosamine <=> UDP-N-acetyl-3-(1-carboxyvinyl)-D-glucosamine + Orthophosphate (R00660, EC 2.5.1.7). Catalysed by UDP-N-acetylglucosamine 1-carboxyvinyltransferase: HPKB_0696.
6) UDP-N-acetyl-3-(1-carboxyvinyl)-D-glucosamine => UDP-N-acetylmuramate. UDP-N-acetylmuramate + NAD+ <=> UDP-N-acetyl-3-(1-carboxyvinyl)-D-glucosamine + NADH + H+ (R03191, EC 1.3.1.98). Catalysed by UDP-N-acetylmuramate dehydrogenase: murB (HPKB_1317). Alternatively: UDP-N-acetylmuramate + NADP+ <=> UDP-N-acetyl-3-(1-carboxyvinyl)-D-glucosamine + NADPH + H+ (R03192, EC 1.3.1.98). Catalysed by UDP-N-acetylmuramate dehydrogenase: murB.

UDP-Glc biosynthesis, Glc => UDP-Glc (module M00549, complete in this genome):
1) alpha-D-Glucose => alpha-D-Glucose 6-phosphate. ATP + alpha-D-Glucose <=> ADP + alpha-D-Glucose 6-phosphate (R01786, EC 2.7.1.2). Catalysed by glucokinase: glk (HPKB_1033).
2) alpha-D-Glucose 6-phosphate <=> D-Glucose 1-phosphate. D-Glucose 1-phosphate <=> alpha-D-Glucose 6-phosphate (R00959, EC 5.4.2.2). Catalysed by phosphomannomutase / phosphoglucomutase: HPKB_1211.
3) D-Glucose 1-phosphate <=> UDP-glucose. UTP + D-Glucose 1-phosphate <=> Diphosphate + UDP-glucose (R00289, EC 2.7.7.9). Catalysed by UTP--glucose-1-phosphate uridylyltransferase: HPKB_0698.

GDP-Man biosynthesis, Man => GDP-Man (module M01015, partly present):
1) D-Mannose => D-Mannose 6-phosphate. Reaction R01326. No gene is listed for this step.
2) D-Mannose 6-phosphate <=> D-Mannose 1-phosphate (R01818, EC 5.4.2.8). Catalysed by phosphomannomutase / phosphoglucomutase: HPKB_1211.
3) D-Mannose 1-phosphate <=> GDP-mannose. GTP + D-Mannose 1-phosphate <=> Diphosphate + GDP-mannose (R00885, EC 2.7.7.13). Catalysed by mannose-1-phosphate guanylyltransferase: manC (HPKB_1280).

Further reactions:
- UDP-glucose <=> UDP-alpha-D-galactose (R00291, EC 5.1.3.2). Catalysed by UDP-glucose 4-epimerase: HPKB_1023.
- alpha-D-Glucose 6-phosphate <=> beta-D-Fructose 6-phosphate (R02740, EC 5.3.1.9). Catalysed by glucose-6-phosphate isomerase: HPKB_1096.
- alpha-D-Glucose 6-phosphate <=> D-Fructose 6-phosphate (R13199, EC 5.3.1.9). Catalysed by glucose-6-phosphate isomerase: HPKB_1096.

Modules complete in this genome:
- UDP-Glc biosynthesis, Glc => UDP-Glc (M00549)
- UDP-GlcNAc biosynthesis, prokaryotes, Fru-6P => UDP-GlcNAc (M00909)
- UDP-MurNAc biosynthesis, Fru-6P => UDP-MurNAc (M00995)
